Ascorbate and aldarate metabolism in Fusobacterium nucleatum
Subsystem of 851.301 (emmamglass/Bacterial_Pathogens_GENRE_Database), a genome-scale metabolic model of Fusobacterium nucleatum. It holds 4 reactions and 4 genes.
The model file names no subsystems; reactions are grouped by the subsystem or pathway that their identifiers have in BiGG, VMH, KEGG or MetaCyc, so a group may be only a fragment of its pathway.
Gene identifiers with a prefix, such as fhw:RN87_05310, appear to be sequence matches in KEGG and can belong to other species.

reaction | equation | compartment | EC | gene rule | PMID
rxn02122_c: D-Glucuronolactone:NAD+ oxidoreductase | Glucurone + 2 H2O + NAD ⇌ D-Glucarate + NADH + 3 H+ | cytosol | 1.2.1.3 | fhw:RN87_05310 | -
rxn32924_c: L-Gulono-1,4-lactone lactonohydrolase | L-Gulonolactone + H2O ⇌ Gulonate + H+ | cytosol | 3.1.1.17, 3.1.1.25 | psl:Psta_4204 | -
rxn07486_c: rxn07486 | L-Ascorbate + Protein N-pros-phosphohistidine ⇌ L-Ascorbate 6-phosphate + Protein histidine | cytosol | 2.7.1.69 | eav:EH197_03245 | -
rxn07492_c: L-ascorbate 6-phosphate lactonase | L-Ascorbate 6-phosphate + H2O ⇌ 3-keto-L-gulonate-6-phosphate | cytosol | 3.1.1.- | leo:AMK43_10790 | -

Genes: leo:AMK43_10790, fhw:RN87_05310, psl:Psta_4204, eav:EH197_03245